One subsystem of AGORA2 Salmonella enterica subsp enterica serovar Choleraesuis str A50, a genome-scale metabolic model of Salmonella enterica subsp enterica serovar Choleraesuis str A50, version 2.01: 17 reactions and 14 genes.

reaction | equation | compartment | EC | gene rule | PMID
ATP phosphoribosyltransferase | ATP + 5-Phospho-alpha-D-ribose 1-diphosphate -> Diphosphate + 1-(5-Phosphoribosyl)-ATP | cytosol | 2.4.2.17 | 904139.4.4651_1.peg | -
phosphoribosyl-ATP pyrophosphatase | H2O + 1-(5-Phosphoribosyl)-ATP -> H+ + Diphosphate + 1-(5-Phosphoribosyl)-AMP | cytosol | 3.6.1.31 | 904139.4.4658_5_4.peg | -
phosphoribosyl-AMP cyclohydrolase | H2O + 1-(5-Phosphoribosyl)-AMP -> 1-(5-Phosphoribosyl)-5-[(5-phosphoribosylamino)methylideneamino]imidazole-4-carboxamide | cytosol | 3.5.4.19 | 904139.4.4658_5_4.peg | -
1-(5-phosphoribosyl)-5-[(5-phosphoribosylamino)methylideneamino)imidazole-4-carboxamide isomerase | 1-(5-Phosphoribosyl)-5-[(5-phosphoribosylamino)methylideneamino]imidazole-4-carboxamide <-> 5-[(5-phospho-1-deoxyribulos-1-ylamino)methylideneamino]-1-(5-phosphoribosyl)imidazole-4-carboxamide | cytosol | 5.3.1.16 | 904139.4.4656_6.peg | -
Imidazole-glycerol-3-phosphate synthase | L-glutamine + 5-[(5-phospho-1-deoxyribulos-1-ylamino)methylideneamino]-1-(5-phosphoribosyl)imidazole-4-carboxamide -> 5-Amino-1-(5-Phospho-D-ribosyl)imidazole-4-carboxamide + D-erythro-1-(Imidazol-4-yl)glycerol 3-phosphate + L-glutamate + H+ | cytosol | 2.4.2.- | 904139.4.4655_7.peg | -
imidazoleglycerol-phosphate dehydratase | D-erythro-1-(Imidazol-4-yl)glycerol 3-phosphate -> H2O + 3-(Imidazol-4-yl)-2-oxopropyl phosphate | cytosol | 4.2.1.19 | 904139.4.4654_11_8.peg | -
Histidinol-phosphate aminotransferase (EC 2.6.1.9) | 2-Oxoglutarate + L-Histidinol phosphate <-> L-glutamate + 3-(Imidazol-4-yl)-2-oxopropyl phosphate | cytosol | 2.6.1.9 | 904139.4.4653_9.peg | -
histidinol-phosphatase | H2O + L-Histidinol phosphate -> L-Histidinol + phosphate | cytosol | 3.1.3.15 | 904139.4.4654_11_8.peg | -
histidinol dehydrogenase | H2O + L-Histidinol + 2 NAD+ -> 3 H+ + L-histidine + 2 NADH | cytosol | 1.1.1.23 | 904139.4.4652_15.peg | -
Histidase | L-histidine -> Ammonium + Urocanate | cytosol | 4.3.1.3 | SCA50_RS10860 | -
Urocanase | H2O + Urocanate -> 4-Imidazolone-5-propanoate | cytosol | 4.2.1.49 | SCA50_RS10855 | -
Imidazolonepropionase | 4-Imidazolone-5-propanoate + H2O -> N-Formimidoyl-L-glutamate + H+ | cytosol | 3.5.2.7 | SCA50_RS10840 | -
formimidoylglutamase | N-Formimidoyl-L-glutamate + H2O + H+ -> Formamide + L-glutamate | cytosol | 3.5.3.8 | SCA50_RS10845 | -
L-histidinol:NAD+ oxidoreductase | L-Histidinol + NAD+ <-> H+ + L-Histidinal + NADH | cytosol | - | SCA50_RS16885 | -
L-histidinal:NAD+ oxidoreductase | H2O + L-Histidinal + NAD+ -> 2 H+ + L-histidine + NADH | cytosol | - | SCA50_RS16885 | -
Imidazole Acetaldeyde Dehydrogenase | H2O + imidazole-4-acetaldehyde + NAD+ -> 2 H+ + imidazol-4-ylacetate + NADH | cytosol | 1.2.1.3 | SCA50_RS21665 | -
iad[c] amidohydrolase | H2O + Indole-3-acetamide -> indole-3-acetate + Ammonium | cytosol | 3.5.1.4 | SCA50_RS08425 | -

Subsystem: Histidine metabolism